One subsystem of Gut microbiome atlas model msp_0135, a genome-scale metabolic model of [Clostridium] clostridioforme 2 (metagenomic species pangenome msp_0135): 8 reactions.
The model file names no subsystems; reactions are grouped by the subsystem or pathway that their identifiers have in BiGG, VMH, KEGG or MetaCyc, so a group may be only a fragment of its pathway.

reaction | equation | compartment | EC | gene rule | PMID
ATP:pyruvate,orthophosphate phosphotransferase | PPi + AMP + Phosphoenolpyruvate => ATP + Phosphate + Pyruvate + H+ | cytosol | 2.7.9.1 | - | -
Acetyl-CoA:formate C-acetyltransferase | CoA + Pyruvate => Acetyl-CoA + Formate | cytosol | 2.3.1.54 | - | -
(S)-Malate:NADP+ oxidoreductase(oxaloacetate-decarboxylating) | NAD + L-Malate <=> NADH + CO2 + Pyruvate | cytosol | 1.1.1.38, 1.1.1.39, 1.1.1.40, 4.1.1.3 | - | -
(S)-Malate:NADP+ oxidoreductase(oxaloacetate-decarboxylating) | NADP + L-Malate <=> NADPH + CO2 + Pyruvate | cytosol | 1.1.1.38, 1.1.1.39, 1.1.1.40, 4.1.1.3 | - | -
(R)-Lactate:NAD+ oxidoreductase | NADH + Pyruvate + H+ => NAD + D-Lactate | cytosol | 1.1.1.28 | - | -
Oxaloacetate carboxy-lyase | Oxaloacetate + H+ => CO2 + Pyruvate | cytosol | 4.1.1.3 | - | -
S-(2-Hydroxyacyl)glutathione hydrolase | H2O + (R)-S-Lactoylglutathione => GSH + H+ + D-Lactate | cytosol | 3.1.2.6 | - | -
NTP:pyruvate O2-phosphotransferase | Phosphoenolpyruvate + NDP => Pyruvate + NTP | cytosol | 2.7.1.40 | - | -

Subsystem: Pyruvate metabolism